53346.53 (emmamglass/PATHGENN): Sphingolipid metabolism
Organism: Enterococcus mundtii
4 reactions and 9 genes.
The model file names no subsystems; reactions are grouped by the subsystem or pathway that their identifiers have in BiGG, VMH, KEGG or MetaCyc, so a group may be only a fragment of its pathway.
Identifiers like emu:EMQU_1388 are KEGG genes, often of other species, which seem to stand in for this genome's matching genes.

- Digalactosylceramide + H2O ⇌ beta D-Galactose + Cerebroside in the cytosol. Digalactosylceramide galactohydrolase (EC 3.2.1.22), encoded by emu:EMQU_1388 or emu:EMQU_1587.
- Sulfatide + H2O ⇌ Sulfate + H+ + Cerebroside in the cytosol. Sulfatide sulfohydrolase (EC 3.1.6.1, 3.1.6.8), encoded by vir:X953_15095.
- 5-acetamido-3,5-dideoxy-D-glycero-beta-D-galacto-non-2-ulopyranosonate + Cerebroside ⇌ GM4 + H2O in the cytosol. Acylneuraminyl hydrolase (EC 3.2.1.18), encoded by smb:smi_0601.
- LacCer + H2O ⇌ Glucocerebroside + alpha-D-Galactose in the cytosol. R06099 (EC 3.2.1.23), encoded by emu:EMQU_1586 or grc:GI584_08315 or fmg:HYN48_03960 or emu:EMQU_1585 or tsc:TSC_c19250.